One subsystem of ec042 (PaulineGHG/aucomana), a genome-scale metabolic model of an organism or community that the file does not name: 3 reactions and 2 genes.

reaction | equation | compartment | EC | gene rule | PMID
Ornithine--oxo-glutarate aminotransferase | L-ornithine + 2-oxoglutarate <-> L-glutamate-5-semialdehyde + L-glutamate | cytosol | - | EC042_3366 | -
L-glutamate 5-semialdehyde dehydratase (spontaneous) | H+ + H2O + (S)-1-pyrroline-5-carboxylate <-> L-glutamate-5-semialdehyde | cytosol | - | - | -
pyrroline-5-carboxylate reductase | (S)-1-pyrroline-5-carboxylate + NAD(P)H + 2 H+ -> L-proline + NAD(P)+ | cytosol | - | EC042_0419 | -

Genes: EC042_3366, EC042_0419

Subsystem: L-proline biosynthesis III